Cardiolipin Biosynthesis CL(22:6(4Z,7Z,10Z,13Z,16Z,19Z)/18:4(6Z,9Z,12Z,15Z)/20:2(11Z,14Z)/20:2(11Z,14Z)) (SMP0709418)

Organism: Rattus norvegicus
Category: Metabolite Pathway / Metabolic

Description
Cardiolipin (CL) is an important component of the inner mitochondrial membrane where it constitutes about 20% of the total lipid composition. It is essential for the optimal function of numerous enzymes that are involved in mitochondrial energy metabolism (Wikipedia). Cardiolipin biosynthesis occurs mainly in the mitochondria, but there also exists an alternative synthesis route for CDP-diacylglycerol that takes place in the endoplasmic reticulum. This second route may supplement this pathway. All membrane-localized enzymes are coloured dark green in the image. First, dihydroxyacetone phosphate (or glycerone phosphate) from glycolysis is used by the cytosolic enzyme glycerol-3-phosphate dehydrogenase [NAD(+)] to synthesize sn-glycerol 3-phosphate. Second, the mitochondrial outer membrane enzyme glycerol-3-phosphate acyltransferase esterifies an acyl-group to the sn-1 position of sn-glycerol 3-phosphate to form 1-acyl-sn-glycerol 3-phosphate (lysophosphatidic acid or LPA). Third, the enzyme 1-acyl-sn-glycerol-3-phosphate acyltransferase converts LPA into phosphatidic acid (PA or 1,2-diacyl-sn-glycerol 3-phosphate) by esterifying an acyl-group to the sn-2 position of the glycerol backbone. PA is then transferred to the inner mitochondrial membrane to continue cardiolipin synthesis. Fourth, magnesium-dependent phosphatidate cytidylyltransferase catalyzes the conversion of PA into CDP-diacylglycerol. Fifth, CDP-diacylglycerol--glycerol-3-phosphate 3-phosphatidyltransferase synthesizes phosphatidylglycerophosphate (PGP). Sixth, phosphatidylglycerophosphatase and protein-tyrosine phosphatase dephosphorylates PGP to form phosphatidylglycerol (PG). Last, cardiolipin synthase catalyzes the synthesis of cardiolipin by transferring a phosphatidyl group from a second CDP-diacylglycerol to PG. It requires a divalent metal cation cofactor.

References
PMID 15057822, PMID 22673903, PMID 15489334, PMID 15632090